filtered-Reactions.tbl (DriesClose/Validation-PaRMMoSaHN): linustatin bioactivation
Organism: an organism or community that the file does not name
15 reactions and 8 genes.

- H2O + CELB => 2 beta-D-Glucose in the cytosol. cellobiose glucohydrolase (EC 3.2.1.21), encoded by EABAIN_01065 or EABAIN_02290 or EABAIN_04415 or EABAIN_07255 or EABAIN_07515 or EABAIN_07675 or EABAIN_09015 or EABAIN_12540.
- H2O + CELB => 2 D-Glucose in the cytosol. cellobiose glucohydrolase (EC 3.2.1.21), encoded by EABAIN_01065 or EABAIN_02290 or EABAIN_04415 or EABAIN_07255 or EABAIN_07515 or EABAIN_07675 or EABAIN_09015 or EABAIN_12540.
- H2O + alpha-Methyl-D-glucoside <=> D-Glucose + Methanol in the cytosol. beta-glucosidase (methyl-alpha-D-glucoside) (EC 3.2.1.21), encoded by EABAIN_01065 or EABAIN_02290 or EABAIN_04415 or EABAIN_07255 or EABAIN_07515 or EABAIN_07675 or EABAIN_09015 or EABAIN_12540.
- H2O + beta-Methylglucoside <=> D-Glucose + Methanol in the cytosol. beta-glucosidase (EC 3.2.1.21), encoded by EABAIN_01065 or EABAIN_02290 or EABAIN_04415 or EABAIN_07255 or EABAIN_07515 or EABAIN_07675 or EABAIN_09015 or EABAIN_12540.
- H2O + beta-D-Glucosyl-2-coumarinate => D-Glucose + 2-Coumarinate in the cytosol. beta-D-Glucosyl-2-coumarinate glucohydrolase (EC 3.2.1.21), encoded by EABAIN_01065 or EABAIN_02290 or EABAIN_04415 or EABAIN_07255 or EABAIN_07515 or EABAIN_07675 or EABAIN_09015 or EABAIN_12540.
- H2O + D-Glucoside => D-Glucose + ROH in the cytosol. D-Glucoside glucohydrolase (EC 3.2.1.21), encoded by EABAIN_01065 or EABAIN_02290 or EABAIN_04415 or EABAIN_07255 or EABAIN_07515 or EABAIN_07675 or EABAIN_09015 or EABAIN_12540.
- H2O + Cyanoglycoside => D-Glucose + Cyanohydrin in the cytosol. Cyanoglycoside glucohydrolase (EC 3.2.1.21), encoded by EABAIN_01065 or EABAIN_02290 or EABAIN_04415 or EABAIN_07255 or EABAIN_07515 or EABAIN_07675 or EABAIN_09015 or EABAIN_12540.
- H2O + beta-Cellobiose => 2 beta-D-Glucose in the cytosol. cellobiose glucohydrolase (EC 3.2.1.21), encoded by EABAIN_01065 or EABAIN_02290 or EABAIN_04415 or EABAIN_07255 or EABAIN_07515 or EABAIN_07675 or EABAIN_09015 or EABAIN_12540.
- H2O + alpha-Cellobiose => 2 ALPHA-D-GLUCOSE in the cytosol. cellobiose glucohydrolase (EC 3.2.1.21), encoded by EABAIN_01065 or EABAIN_02290 or EABAIN_04415 or EABAIN_07255 or EABAIN_07515 or EABAIN_07675 or EABAIN_09015 or EABAIN_12540.
- H2O + Cyanoglycoside => beta-D-Glucose + Cyanohydrin in the cytosol. Cyanoglycoside glucohydrolase (EC 3.2.1.21), encoded by EABAIN_01065 or EABAIN_02290 or EABAIN_04415 or EABAIN_07255 or EABAIN_07515 or EABAIN_07675 or EABAIN_09015 or EABAIN_12540.
- H2O + Cyanoglycoside => Cyanohydrin + ALPHA-D-GLUCOSE in the cytosol. Cyanoglycoside glucohydrolase (EC 3.2.1.21), encoded by EABAIN_01065 or EABAIN_02290 or EABAIN_04415 or EABAIN_07255 or EABAIN_07515 or EABAIN_07675 or EABAIN_09015 or EABAIN_12540.
- H2O + beta-D-Glucosyl-2-coumarinate => beta-D-Glucose + 2-Coumarinate in the cytosol. beta-D-Glucosyl-2-coumarinate glucohydrolase (EC 3.2.1.21), encoded by EABAIN_01065 or EABAIN_02290 or EABAIN_04415 or EABAIN_07255 or EABAIN_07515 or EABAIN_07675 or EABAIN_09015 or EABAIN_12540.
- H2O + beta-D-Glucosyl-2-coumarinate => 2-Coumarinate + ALPHA-D-GLUCOSE in the cytosol. beta-D-Glucosyl-2-coumarinate glucohydrolase (EC 3.2.1.21), encoded by EABAIN_01065 or EABAIN_02290 or EABAIN_04415 or EABAIN_07255 or EABAIN_07515 or EABAIN_07675 or EABAIN_09015 or EABAIN_12540.
- H2O + Cellulose => beta-D-Glucose in the cytosol. 1,4-beta-D-Glucan glucohydrolase (EC 3.2.1.21), encoded by EABAIN_01065 or EABAIN_02290 or EABAIN_04415 or EABAIN_07255 or EABAIN_07515 or EABAIN_07675 or EABAIN_09015 or EABAIN_12540.
- 499 H2O + Cellulose-e0 => 500 D-Glucose in the extracellular space. Extracellular cellulose degradation (EC 3.2.1.21), encoded by EABAIN_01065 or EABAIN_02290 or EABAIN_04415 or EABAIN_07255 or EABAIN_07515 or EABAIN_07675 or EABAIN_09015 or EABAIN_12540.

Genes: EABAIN_01065, EABAIN_02290, EABAIN_04415, EABAIN_07255, EABAIN_07515, EABAIN_07675, EABAIN_09015, EABAIN_12540